Mus musculus (SchroederLabWSU/ecMMU1868-TPS): Fatty acid synthesis (part 3 of 7)
Organism: Mus musculus
1091 reactions and 60 genes.

reaction | equation | compartment | EC | gene rule | PMID
Long-Chain-Fatty-Acid Coenzyme A Ligase | 10Z-Heptadecenoic Acid + ATP + CoA + 0.00151309 prot_A0A1B0GRS8 → 10Z-Heptadecenoyl Coenzyme A + AMP + Diphosphate | cytoplasm | - | Acsl1 | -
Long-Chain-Fatty-Acid Coenzyme A Ligase | 10Z-Heptadecenoic Acid + ATP + CoA + 9.34967 prot_B1ARG5 → 10Z-Heptadecenoyl Coenzyme A + AMP + Diphosphate | cytoplasm | - | Acsl6 | -
Long-Chain-Fatty-Acid Coenzyme A Ligase | 10Z-Heptadecenoic Acid + ATP + CoA + 2457.99 prot_A0A286YCF3 → 10Z-Heptadecenoyl Coenzyme A + AMP + Diphosphate | cytoplasm | - | Acsl5 | -
Long-Chain-Fatty-Acid Coenzyme A Ligase | 9Z-Heptadecenoic Acid + ATP + CoA + 1.50764 prot_Q9QUJ7 → 9Z-Heptadecenoyl Coenzyme A + AMP + Diphosphate | cytoplasm | - | Acsl4 | -
Long-Chain-Fatty-Acid Coenzyme A Ligase | 9Z-Heptadecenoic Acid + ATP + CoA + 386.645 prot_D3YZ56 → 9Z-Heptadecenoyl Coenzyme A + AMP + Diphosphate | cytoplasm | - | Acsbg1 | -
Long-Chain-Fatty-Acid Coenzyme A Ligase | 9Z-Heptadecenoic Acid + ATP + CoA + 14.3669 prot_D3Z4I4 → 9Z-Heptadecenoyl Coenzyme A + AMP + Diphosphate | cytoplasm | - | Acsl3 | -
Long-Chain-Fatty-Acid Coenzyme A Ligase | 9Z-Heptadecenoic Acid + ATP + CoA + 8.97924 prot_Q2XU92 → 9Z-Heptadecenoyl Coenzyme A + AMP + Diphosphate | cytoplasm | - | Acsbg2 | -
Long-Chain-Fatty-Acid Coenzyme A Ligase | 9Z-Heptadecenoic Acid + ATP + CoA + 5.5421 prot_O35488 → 9Z-Heptadecenoyl Coenzyme A + AMP + Diphosphate | cytoplasm | - | Slc27a2 | -
Long-Chain-Fatty-Acid Coenzyme A Ligase | 9Z-Heptadecenoic Acid + ATP + CoA + 0.00151309 prot_A0A1B0GRS8 → 9Z-Heptadecenoyl Coenzyme A + AMP + Diphosphate | cytoplasm | - | Acsl1 | -
Long-Chain-Fatty-Acid Coenzyme A Ligase | 9Z-Heptadecenoic Acid + ATP + CoA + 9.34967 prot_B1ARG5 → 9Z-Heptadecenoyl Coenzyme A + AMP + Diphosphate | cytoplasm | - | Acsl6 | -
Long-Chain-Fatty-Acid Coenzyme A Ligase | 9Z-Heptadecenoic Acid + ATP + CoA + 2457.99 prot_A0A286YCF3 → 9Z-Heptadecenoyl Coenzyme A + AMP + Diphosphate | cytoplasm | - | Acsl5 | -
Long-Chain-Fatty-Acid Coenzyme A Ligase | 13Z-Octadecenoic Acid + ATP + CoA + 1.50764 prot_Q9QUJ7 → 13Z-Octadecenoyl Coenzyme A + AMP + Diphosphate | cytoplasm | - | Acsl4 | -
Long-Chain-Fatty-Acid Coenzyme A Ligase | 13Z-Octadecenoic Acid + ATP + CoA + 386.645 prot_D3YZ56 → 13Z-Octadecenoyl Coenzyme A + AMP + Diphosphate | cytoplasm | - | Acsbg1 | -
Long-Chain-Fatty-Acid Coenzyme A Ligase | 13Z-Octadecenoic Acid + ATP + CoA + 14.3669 prot_D3Z4I4 → 13Z-Octadecenoyl Coenzyme A + AMP + Diphosphate | cytoplasm | - | Acsl3 | -
Long-Chain-Fatty-Acid Coenzyme A Ligase | 13Z-Octadecenoic Acid + ATP + CoA + 9.00548 prot_Q2XU92 → 13Z-Octadecenoyl Coenzyme A + AMP + Diphosphate | cytoplasm | - | Acsbg2 | -
Long-Chain-Fatty-Acid Coenzyme A Ligase | 13Z-Octadecenoic Acid + ATP + CoA + 5.5421 prot_O35488 → 13Z-Octadecenoyl Coenzyme A + AMP + Diphosphate | cytoplasm | - | Slc27a2 | -
Long-Chain-Fatty-Acid Coenzyme A Ligase | 13Z-Octadecenoic Acid + ATP + CoA + 0.00151309 prot_A0A1B0GRS8 → 13Z-Octadecenoyl Coenzyme A + AMP + Diphosphate | cytoplasm | - | Acsl1 | -
Long-Chain-Fatty-Acid Coenzyme A Ligase | 13Z-Octadecenoic Acid + ATP + CoA + 9.34967 prot_B1ARG5 → 13Z-Octadecenoyl Coenzyme A + AMP + Diphosphate | cytoplasm | - | Acsl6 | -
Long-Chain-Fatty-Acid Coenzyme A Ligase | 13Z-Octadecenoic Acid + ATP + CoA + 2457.99 prot_A0A286YCF3 → 13Z-Octadecenoyl Coenzyme A + AMP + Diphosphate | cytoplasm | - | Acsl5 | -
Long-Chain-Fatty-Acid Coenzyme A Ligase | ATP + CoA + (9E)-Octadecenoic Acid + 1.50764 prot_Q9QUJ7 → 9E-Octadecenoic Acid + AMP + Diphosphate | cytoplasm | - | Acsl4 | -
Long-Chain-Fatty-Acid Coenzyme A Ligase | ATP + CoA + (9E)-Octadecenoic Acid + 386.645 prot_D3YZ56 → 9E-Octadecenoic Acid + AMP + Diphosphate | cytoplasm | - | Acsbg1 | -
Long-Chain-Fatty-Acid Coenzyme A Ligase | ATP + CoA + (9E)-Octadecenoic Acid + 14.3669 prot_D3Z4I4 → 9E-Octadecenoic Acid + AMP + Diphosphate | cytoplasm | - | Acsl3 | -
Long-Chain-Fatty-Acid Coenzyme A Ligase | ATP + CoA + (9E)-Octadecenoic Acid + 8.9945 prot_Q2XU92 → 9E-Octadecenoic Acid + AMP + Diphosphate | cytoplasm | - | Acsbg2 | -
Long-Chain-Fatty-Acid Coenzyme A Ligase | ATP + CoA + (9E)-Octadecenoic Acid + 5.5421 prot_O35488 → 9E-Octadecenoic Acid + AMP + Diphosphate | cytoplasm | - | Slc27a2 | -
Long-Chain-Fatty-Acid Coenzyme A Ligase | ATP + CoA + (9E)-Octadecenoic Acid + 0.00151309 prot_A0A1B0GRS8 → 9E-Octadecenoic Acid + AMP + Diphosphate | cytoplasm | - | Acsl1 | -
Long-Chain-Fatty-Acid Coenzyme A Ligase | ATP + CoA + (9E)-Octadecenoic Acid + 9.34967 prot_B1ARG5 → 9E-Octadecenoic Acid + AMP + Diphosphate | cytoplasm | - | Acsl6 | -
Long-Chain-Fatty-Acid Coenzyme A Ligase | ATP + CoA + (9E)-Octadecenoic Acid + 2457.99 prot_A0A286YCF3 → 9E-Octadecenoic Acid + AMP + Diphosphate | cytoplasm | - | Acsl5 | -
Long-Chain-Fatty-Acid Coenzyme A Ligase | 7Z-Octadecenoic Acid + ATP + CoA + 1.50764 prot_Q9QUJ7 → 13Z-Octadecenoyl Coenzyme A + AMP + Diphosphate | cytoplasm | - | Acsl4 | -
Long-Chain-Fatty-Acid Coenzyme A Ligase | 7Z-Octadecenoic Acid + ATP + CoA + 386.645 prot_D3YZ56 → 13Z-Octadecenoyl Coenzyme A + AMP + Diphosphate | cytoplasm | - | Acsbg1 | -
Long-Chain-Fatty-Acid Coenzyme A Ligase | 7Z-Octadecenoic Acid + ATP + CoA + 14.3669 prot_D3Z4I4 → 13Z-Octadecenoyl Coenzyme A + AMP + Diphosphate | cytoplasm | - | Acsl3 | -
Long-Chain-Fatty-Acid Coenzyme A Ligase | 7Z-Octadecenoic Acid + ATP + CoA + 8.9945 prot_Q2XU92 → 13Z-Octadecenoyl Coenzyme A + AMP + Diphosphate | cytoplasm | - | Acsbg2 | -
Long-Chain-Fatty-Acid Coenzyme A Ligase | 7Z-Octadecenoic Acid + ATP + CoA + 5.5421 prot_O35488 → 13Z-Octadecenoyl Coenzyme A + AMP + Diphosphate | cytoplasm | - | Slc27a2 | -
Long-Chain-Fatty-Acid Coenzyme A Ligase | 7Z-Octadecenoic Acid + ATP + CoA + 0.00151309 prot_A0A1B0GRS8 → 13Z-Octadecenoyl Coenzyme A + AMP + Diphosphate | cytoplasm | - | Acsl1 | -
Long-Chain-Fatty-Acid Coenzyme A Ligase | 7Z-Octadecenoic Acid + ATP + CoA + 9.34967 prot_B1ARG5 → 13Z-Octadecenoyl Coenzyme A + AMP + Diphosphate | cytoplasm | - | Acsl6 | -
Long-Chain-Fatty-Acid Coenzyme A Ligase | 7Z-Octadecenoic Acid + ATP + CoA + 2457.99 prot_A0A286YCF3 → 13Z-Octadecenoyl Coenzyme A + AMP + Diphosphate | cytoplasm | - | Acsl5 | -
Long-Chain-Fatty-Acid Coenzyme A Ligase | Nonadecanoic Acid + ATP + CoA + 1.50764 prot_Q9QUJ7 → Nonadecanoyl Coenzyme A + AMP + Diphosphate | cytoplasm | - | Acsl4 | -
Very-Long-Chain 3-Oxoacyl Coenzyme A Synthase | Nonadecanoyl Coenzyme A + H+ + Malonyl Coenzyme A + 0.194836 prot_D3Z136 → 3-Oxoheneicosanoyl Coenzyme A + CO2 + CoA | cytoplasm | - | Elovl5 | -
Very-Long-Chain 3-Oxoacyl Coenzyme A Reductase | 3-Oxoheneicosanoyl Coenzyme A + H+ + NADPH + 0.767342 prot_O70503 → 3-Hydroxyheneicosanoyl Coenzyme A + NADP+ | cytoplasm | - | Hsd17b12 | -
Very-Long-Chain (3R)-3-Hydroxyacyl Coenzyme A Dehydratase | 3-Hydroxyheneicosanoyl Coenzyme A + 1.27456e-05 prot_Q8K2C9 → (2E)-Heneicosenoyl Coenzyme A + H2O | cytoplasm | - | Hacd3 | -
Very-Long-Chain Enoyl Coenzyme A Reductase | (2E)-Heneicosenoyl Coenzyme A + H+ + NADPH + 196.451 prot_Q14C44 → Heneicosanoyl Coenzyme A + NADP+ | cytoplasm | - | Tecr | -
Very-Long-Chain 3-Oxoacyl Coenzyme A Synthase | Heneicosanoyl Coenzyme A + H+ + Malonyl Coenzyme A + 0.533462 prot_D3Z136 → 3-Oxotricosanoyl Coenzyme A + CO2 + CoA | cytoplasm | - | Elovl5 | -
Very-Long-Chain 3-Oxoacyl Coenzyme A Reductase | 3-Oxotricosanoyl Coenzyme A + H+ + NADPH + 0.767342 prot_O70503 → 3-Hydroxytricosanoyl Coenzyme A + NADP+ | cytoplasm | - | Hsd17b12 | -
Very-Long-Chain (3R)-3-Hydroxyacyl Coenzyme A Dehydratase | 3-Hydroxytricosanoyl Coenzyme A + 1.27456e-05 prot_Q8K2C9 → (2E)-Tricosenoyl Coenzyme A + H2O | cytoplasm | - | Hacd3 | -
Very-Long-Chain Enoyl Coenzyme A Reductase | (2E)-Tricosenoyl Coenzyme A + H+ + NADPH + 196.451 prot_Q14C44 → Tricosanoyl Coenzyme A + NADP+ | cytoplasm | - | Tecr | -
Very-Long-Chain (3R)-3-Hydroxyacyl Coenzyme A Dehydratase | 3-Hydroxytricosanoyl Coenzyme A + 3.35934e-06 prot_Q9CQJ1 → (2E)-Tricosenoyl Coenzyme A + H2O | cytoplasm | - | Higd2a | -
Very-Long-Chain (3R)-3-Hydroxyacyl Coenzyme A Dehydratase | 3-Hydroxytricosanoyl Coenzyme A + 5.52187e-06 prot_A2AQ81 → (2E)-Tricosenoyl Coenzyme A + H2O | cytoplasm | - | Hacd1 | -
Very-Long-Chain (3R)-3-Hydroxyacyl Coenzyme A Dehydratase | 3-Hydroxytricosanoyl Coenzyme A + 8.04817e-06 prot_A2AKM2 → (2E)-Tricosenoyl Coenzyme A + H2O | cytoplasm | - | Hacd4 | -
Very-Long-Chain (3R)-3-Hydroxyacyl Coenzyme A Dehydratase | 3-Hydroxytricosanoyl Coenzyme A + 8.39303e-06 prot_Q9D3B1 → (2E)-Tricosenoyl Coenzyme A + H2O | cytoplasm | - | Hacd2 | -
Very-Long-Chain 3-Oxoacyl Coenzyme A Synthase | Heneicosanoyl Coenzyme A + H+ + Malonyl Coenzyme A + 0.330225 prot_Q4V9V3 → 3-Oxotricosanoyl Coenzyme A + CO2 + CoA | cytoplasm | - | Elovl1 | -
Very-Long-Chain 3-Oxoacyl Coenzyme A Synthase | Heneicosanoyl Coenzyme A + H+ + Malonyl Coenzyme A + 5.88914 prot_V9GXI2 → 3-Oxotricosanoyl Coenzyme A + CO2 + CoA | cytoplasm | - | Elovl4 | -
Very-Long-Chain 3-Oxoacyl Coenzyme A Synthase | Heneicosanoyl Coenzyme A + H+ + Malonyl Coenzyme A + 1.28388 prot_A0A498WFQ4 → 3-Oxotricosanoyl Coenzyme A + CO2 + CoA | cytoplasm | - | Elovl3 | -
Very-Long-Chain 3-Oxoacyl Coenzyme A Synthase | Heneicosanoyl Coenzyme A + H+ + Malonyl Coenzyme A + 49.8912 prot_Q9D2Y9 → 3-Oxotricosanoyl Coenzyme A + CO2 + CoA | cytoplasm | - | Elovl7 | -
Very-Long-Chain 3-Oxoacyl Coenzyme A Synthase | Heneicosanoyl Coenzyme A + H+ + Malonyl Coenzyme A + 126.465 prot_A0A0G2JGX5 → 3-Oxotricosanoyl Coenzyme A + CO2 + CoA | cytoplasm | - | Elovl6 | -
Very-Long-Chain 3-Oxoacyl Coenzyme A Synthase | Heneicosanoyl Coenzyme A + H+ + Malonyl Coenzyme A + 1.59537 prot_A0A0R4J1P7 → 3-Oxotricosanoyl Coenzyme A + CO2 + CoA | cytoplasm | - | Elovl2 | -
Very-Long-Chain Enoyl Coenzyme A Reductase | (2E)-Heneicosenoyl Coenzyme A + H+ + NADPH + 17.0749 prot_F6V7S2 → Heneicosanoyl Coenzyme A + NADP+ | cytoplasm | - | Tecrl | -
Very-Long-Chain (3R)-3-Hydroxyacyl Coenzyme A Dehydratase | 3-Hydroxyheneicosanoyl Coenzyme A + 3.35934e-06 prot_Q9CQJ1 → (2E)-Heneicosenoyl Coenzyme A + H2O | cytoplasm | - | Higd2a | -
Very-Long-Chain (3R)-3-Hydroxyacyl Coenzyme A Dehydratase | 3-Hydroxyheneicosanoyl Coenzyme A + 5.52187e-06 prot_A2AQ81 → (2E)-Heneicosenoyl Coenzyme A + H2O | cytoplasm | - | Hacd1 | -
Very-Long-Chain (3R)-3-Hydroxyacyl Coenzyme A Dehydratase | 3-Hydroxyheneicosanoyl Coenzyme A + 8.04817e-06 prot_A2AKM2 → (2E)-Heneicosenoyl Coenzyme A + H2O | cytoplasm | - | Hacd4 | -
Very-Long-Chain (3R)-3-Hydroxyacyl Coenzyme A Dehydratase | 3-Hydroxyheneicosanoyl Coenzyme A + 8.39303e-06 prot_Q9D3B1 → (2E)-Heneicosenoyl Coenzyme A + H2O | cytoplasm | - | Hacd2 | -
Very-Long-Chain 3-Oxoacyl Coenzyme A Synthase | Nonadecanoyl Coenzyme A + H+ + Malonyl Coenzyme A + 0.330225 prot_Q4V9V3 → 3-Oxoheneicosanoyl Coenzyme A + CO2 + CoA | cytoplasm | - | Elovl1 | -
Very-Long-Chain 3-Oxoacyl Coenzyme A Synthase | Nonadecanoyl Coenzyme A + H+ + Malonyl Coenzyme A + 3.94356 prot_V9GXI2 → 3-Oxoheneicosanoyl Coenzyme A + CO2 + CoA | cytoplasm | - | Elovl4 | -
Very-Long-Chain 3-Oxoacyl Coenzyme A Synthase | Nonadecanoyl Coenzyme A + H+ + Malonyl Coenzyme A + 1.28388 prot_A0A498WFQ4 → 3-Oxoheneicosanoyl Coenzyme A + CO2 + CoA | cytoplasm | - | Elovl3 | -
Very-Long-Chain 3-Oxoacyl Coenzyme A Synthase | Nonadecanoyl Coenzyme A + H+ + Malonyl Coenzyme A + 24.5894 prot_Q9D2Y9 → 3-Oxoheneicosanoyl Coenzyme A + CO2 + CoA | cytoplasm | - | Elovl7 | -
Very-Long-Chain 3-Oxoacyl Coenzyme A Synthase | Nonadecanoyl Coenzyme A + H+ + Malonyl Coenzyme A + 59.9392 prot_A0A0G2JGX5 → 3-Oxoheneicosanoyl Coenzyme A + CO2 + CoA | cytoplasm | - | Elovl6 | -
Very-Long-Chain 3-Oxoacyl Coenzyme A Synthase | Nonadecanoyl Coenzyme A + H+ + Malonyl Coenzyme A + 0.646214 prot_A0A0R4J1P7 → 3-Oxoheneicosanoyl Coenzyme A + CO2 + CoA | cytoplasm | - | Elovl2 | -
Long-Chain-Fatty-Acid Coenzyme A Ligase | Nonadecanoic Acid + ATP + CoA + 386.645 prot_D3YZ56 → Nonadecanoyl Coenzyme A + AMP + Diphosphate | cytoplasm | - | Acsbg1 | -
Long-Chain-Fatty-Acid Coenzyme A Ligase | Nonadecanoic Acid + ATP + CoA + 14.3669 prot_D3Z4I4 → Nonadecanoyl Coenzyme A + AMP + Diphosphate | cytoplasm | - | Acsl3 | -
Long-Chain-Fatty-Acid Coenzyme A Ligase | Nonadecanoic Acid + ATP + CoA + 11.751 prot_Q2XU92 → Nonadecanoyl Coenzyme A + AMP + Diphosphate | cytoplasm | - | Acsbg2 | -
Long-Chain-Fatty-Acid Coenzyme A Ligase | Nonadecanoic Acid + ATP + CoA + 5.5421 prot_O35488 → Nonadecanoyl Coenzyme A + AMP + Diphosphate | cytoplasm | - | Slc27a2 | -
Long-Chain-Fatty-Acid Coenzyme A Ligase | Nonadecanoic Acid + ATP + CoA + 0.00151309 prot_A0A1B0GRS8 → Nonadecanoyl Coenzyme A + AMP + Diphosphate | cytoplasm | - | Acsl1 | -
Long-Chain-Fatty-Acid Coenzyme A Ligase | Nonadecanoic Acid + ATP + CoA + 9.34967 prot_B1ARG5 → Nonadecanoyl Coenzyme A + AMP + Diphosphate | cytoplasm | - | Acsl6 | -
Long-Chain-Fatty-Acid Coenzyme A Ligase | Nonadecanoic Acid + ATP + CoA + 2457.99 prot_A0A286YCF3 → Nonadecanoyl Coenzyme A + AMP + Diphosphate | cytoplasm | - | Acsl5 | -
Long-Chain-Fatty-Acid Coenzyme A Ligase | 13Z-Eicosenoic Acid + ATP + CoA + 1.50764 prot_Q9QUJ7 → 13Z-Eicosenoyl Coenzyme A + AMP + Diphosphate | cytoplasm | - | Acsl4 | -
Long-Chain-Fatty-Acid Coenzyme A Ligase | 13Z-Eicosenoic Acid + ATP + CoA + 386.645 prot_D3YZ56 → 13Z-Eicosenoyl Coenzyme A + AMP + Diphosphate | cytoplasm | - | Acsbg1 | -
Long-Chain-Fatty-Acid Coenzyme A Ligase | 13Z-Eicosenoic Acid + ATP + CoA + 14.3669 prot_D3Z4I4 → 13Z-Eicosenoyl Coenzyme A + AMP + Diphosphate | cytoplasm | - | Acsl3 | -
Long-Chain-Fatty-Acid Coenzyme A Ligase | 13Z-Eicosenoic Acid + ATP + CoA + 9.02083 prot_Q2XU92 → 13Z-Eicosenoyl Coenzyme A + AMP + Diphosphate | cytoplasm | - | Acsbg2 | -
Long-Chain-Fatty-Acid Coenzyme A Ligase | 13Z-Eicosenoic Acid + ATP + CoA + 5.5421 prot_O35488 → 13Z-Eicosenoyl Coenzyme A + AMP + Diphosphate | cytoplasm | - | Slc27a2 | -
Long-Chain-Fatty-Acid Coenzyme A Ligase | 13Z-Eicosenoic Acid + ATP + CoA + 0.00151309 prot_A0A1B0GRS8 → 13Z-Eicosenoyl Coenzyme A + AMP + Diphosphate | cytoplasm | - | Acsl1 | -
Long-Chain-Fatty-Acid Coenzyme A Ligase | 13Z-Eicosenoic Acid + ATP + CoA + 9.34967 prot_B1ARG5 → 13Z-Eicosenoyl Coenzyme A + AMP + Diphosphate | cytoplasm | - | Acsl6 | -
Long-Chain-Fatty-Acid Coenzyme A Ligase | 13Z-Eicosenoic Acid + ATP + CoA + 2457.99 prot_A0A286YCF3 → 13Z-Eicosenoyl Coenzyme A + AMP + Diphosphate | cytoplasm | - | Acsl5 | -
Long-Chain-Fatty-Acid Coenzyme A Ligase | 9Z-Eicosenoic Acid + ATP + CoA + 1.50764 prot_Q9QUJ7 → 9Z-Eicosenoyl Coenzyme A + AMP + Diphosphate | cytoplasm | - | Acsl4 | -
Long-Chain-Fatty-Acid Coenzyme A Ligase | 9Z-Eicosenoic Acid + ATP + CoA + 386.645 prot_D3YZ56 → 9Z-Eicosenoyl Coenzyme A + AMP + Diphosphate | cytoplasm | - | Acsbg1 | -
Long-Chain-Fatty-Acid Coenzyme A Ligase | 9Z-Eicosenoic Acid + ATP + CoA + 14.3669 prot_D3Z4I4 → 9Z-Eicosenoyl Coenzyme A + AMP + Diphosphate | cytoplasm | - | Acsl3 | -
Long-Chain-Fatty-Acid Coenzyme A Ligase | 9Z-Eicosenoic Acid + ATP + CoA + 9.02083 prot_Q2XU92 → 9Z-Eicosenoyl Coenzyme A + AMP + Diphosphate | cytoplasm | - | Acsbg2 | -
Long-Chain-Fatty-Acid Coenzyme A Ligase | 9Z-Eicosenoic Acid + ATP + CoA + 5.5421 prot_O35488 → 9Z-Eicosenoyl Coenzyme A + AMP + Diphosphate | cytoplasm | - | Slc27a2 | -
Long-Chain-Fatty-Acid Coenzyme A Ligase | 9Z-Eicosenoic Acid + ATP + CoA + 0.00151309 prot_A0A1B0GRS8 → 9Z-Eicosenoyl Coenzyme A + AMP + Diphosphate | cytoplasm | - | Acsl1 | -
Long-Chain-Fatty-Acid Coenzyme A Ligase | 9Z-Eicosenoic Acid + ATP + CoA + 9.34967 prot_B1ARG5 → 9Z-Eicosenoyl Coenzyme A + AMP + Diphosphate | cytoplasm | - | Acsl6 | -
Long-Chain-Fatty-Acid Coenzyme A Ligase | 9Z-Eicosenoic Acid + ATP + CoA + 2457.99 prot_A0A286YCF3 → 9Z-Eicosenoyl Coenzyme A + AMP + Diphosphate | cytoplasm | - | Acsl5 | -
Long-Chain-Fatty-Acid Coenzyme A Ligase | 8Z,11Z-Eicosadienoic Acid + ATP + CoA + 1.50764 prot_Q9QUJ7 → 8Z,11Z-Eicosadienoyl Coenzyme A + AMP + Diphosphate | cytoplasm | - | Acsl4 | -
Long-Chain-Fatty-Acid Coenzyme A Ligase | 8Z,11Z-Eicosadienoic Acid + ATP + CoA + 386.645 prot_D3YZ56 → 8Z,11Z-Eicosadienoyl Coenzyme A + AMP + Diphosphate | cytoplasm | - | Acsbg1 | -
Long-Chain-Fatty-Acid Coenzyme A Ligase | 8Z,11Z-Eicosadienoic Acid + ATP + CoA + 8.35428 prot_D3Z4I4 → 8Z,11Z-Eicosadienoyl Coenzyme A + AMP + Diphosphate | cytoplasm | - | Acsl3 | -
Long-Chain-Fatty-Acid Coenzyme A Ligase | 8Z,11Z-Eicosadienoic Acid + ATP + CoA + 12.6527 prot_Q2XU92 → 8Z,11Z-Eicosadienoyl Coenzyme A + AMP + Diphosphate | cytoplasm | - | Acsbg2 | -
Long-Chain-Fatty-Acid Coenzyme A Ligase | 8Z,11Z-Eicosadienoic Acid + ATP + CoA + 4.91815 prot_O35488 → 8Z,11Z-Eicosadienoyl Coenzyme A + AMP + Diphosphate | cytoplasm | - | Slc27a2 | -
Long-Chain-Fatty-Acid Coenzyme A Ligase | 8Z,11Z-Eicosadienoic Acid + ATP + CoA + 0.00151309 prot_A0A1B0GRS8 → 8Z,11Z-Eicosadienoyl Coenzyme A + AMP + Diphosphate | cytoplasm | - | Acsl1 | -
Long-Chain-Fatty-Acid Coenzyme A Ligase | 8Z,11Z-Eicosadienoic Acid + ATP + CoA + 7.79673 prot_B1ARG5 → 8Z,11Z-Eicosadienoyl Coenzyme A + AMP + Diphosphate | cytoplasm | - | Acsl6 | -
Long-Chain-Fatty-Acid Coenzyme A Ligase | 8Z,11Z-Eicosadienoic Acid + ATP + CoA + 2457.99 prot_A0A286YCF3 → 8Z,11Z-Eicosadienoyl Coenzyme A + AMP + Diphosphate | cytoplasm | - | Acsl5 | -
Long-Chain-Fatty-Acid Coenzyme A Ligase | 5Z,8Z,11Z-Eicosatrienoic Acid + ATP + CoA + 1.50764 prot_Q9QUJ7 → 5Z,8Z,11Z-Eicosatrienoyl Coenzyme A + AMP + H+ + Diphosphate | cytoplasm | - | Acsl4 | -
Long-Chain-Fatty-Acid Coenzyme A Ligase | 5Z,8Z,11Z-Eicosatrienoic Acid + ATP + CoA + 275.419 prot_D3YZ56 → 5Z,8Z,11Z-Eicosatrienoyl Coenzyme A + AMP + H+ + Diphosphate | cytoplasm | - | Acsbg1 | -
Long-Chain-Fatty-Acid Coenzyme A Ligase | 5Z,8Z,11Z-Eicosatrienoic Acid + ATP + CoA + 4.01041 prot_D3Z4I4 → 5Z,8Z,11Z-Eicosatrienoyl Coenzyme A + AMP + H+ + Diphosphate | cytoplasm | - | Acsl3 | -
Long-Chain-Fatty-Acid Coenzyme A Ligase | 5Z,8Z,11Z-Eicosatrienoic Acid + ATP + CoA + 9.66759 prot_Q2XU92 → 5Z,8Z,11Z-Eicosatrienoyl Coenzyme A + AMP + H+ + Diphosphate | cytoplasm | - | Acsbg2 | -
Long-Chain-Fatty-Acid Coenzyme A Ligase | 5Z,8Z,11Z-Eicosatrienoic Acid + ATP + CoA + 3.8663 prot_O35488 → 5Z,8Z,11Z-Eicosatrienoyl Coenzyme A + AMP + H+ + Diphosphate | cytoplasm | - | Slc27a2 | -
Long-Chain-Fatty-Acid Coenzyme A Ligase | 5Z,8Z,11Z-Eicosatrienoic Acid + ATP + CoA + 0.00151309 prot_A0A1B0GRS8 → 5Z,8Z,11Z-Eicosatrienoyl Coenzyme A + AMP + H+ + Diphosphate | cytoplasm | - | Acsl1 | -
Long-Chain-Fatty-Acid Coenzyme A Ligase | 5Z,8Z,11Z-Eicosatrienoic Acid + ATP + CoA + 2.15017 prot_B1ARG5 → 5Z,8Z,11Z-Eicosatrienoyl Coenzyme A + AMP + H+ + Diphosphate | cytoplasm | - | Acsl6 | -
Long-Chain-Fatty-Acid Coenzyme A Ligase | 5Z,8Z,11Z-Eicosatrienoic Acid + ATP + CoA + 2184.88 prot_A0A286YCF3 → 5Z,8Z,11Z-Eicosatrienoyl Coenzyme A + AMP + H+ + Diphosphate | cytoplasm | - | Acsl5 | -
Long-Chain-Fatty-Acid Coenzyme A Ligase | Heneicosanoic Acid + ATP + CoA + 1.50764 prot_Q9QUJ7 → Heneicosanoyl Coenzyme A + AMP + Diphosphate | cytoplasm | - | Acsl4 | -
Long-Chain-Fatty-Acid Coenzyme A Ligase | Heneicosanoic Acid + ATP + CoA + 386.645 prot_D3YZ56 → Heneicosanoyl Coenzyme A + AMP + Diphosphate | cytoplasm | - | Acsbg1 | -
Long-Chain-Fatty-Acid Coenzyme A Ligase | Heneicosanoic Acid + ATP + CoA + 14.3669 prot_D3Z4I4 → Heneicosanoyl Coenzyme A + AMP + Diphosphate | cytoplasm | - | Acsl3 | -
Long-Chain-Fatty-Acid Coenzyme A Ligase | Heneicosanoic Acid + ATP + CoA + 11.4012 prot_Q2XU92 → Heneicosanoyl Coenzyme A + AMP + Diphosphate | cytoplasm | - | Acsbg2 | -
Long-Chain-Fatty-Acid Coenzyme A Ligase | Heneicosanoic Acid + ATP + CoA + 5.5421 prot_O35488 → Heneicosanoyl Coenzyme A + AMP + Diphosphate | cytoplasm | - | Slc27a2 | -
Long-Chain-Fatty-Acid Coenzyme A Ligase | Heneicosanoic Acid + ATP + CoA + 0.00151309 prot_A0A1B0GRS8 → Heneicosanoyl Coenzyme A + AMP + Diphosphate | cytoplasm | - | Acsl1 | -
Long-Chain-Fatty-Acid Coenzyme A Ligase | Heneicosanoic Acid + ATP + CoA + 9.34967 prot_B1ARG5 → Heneicosanoyl Coenzyme A + AMP + Diphosphate | cytoplasm | - | Acsl6 | -
Long-Chain-Fatty-Acid Coenzyme A Ligase | Heneicosanoic Acid + ATP + CoA + 2457.99 prot_A0A286YCF3 → Heneicosanoyl Coenzyme A + AMP + Diphosphate | cytoplasm | - | Acsl5 | -
Long-Chain-Fatty-Acid Coenzyme A Ligase | 11Z-Docosenoic Acid + ATP + CoA + 1.50764 prot_Q9QUJ7 → 11Z-Docosenoyl Coenzyme A + AMP + Diphosphate | cytoplasm | - | Acsl4 | -
Long-Chain-Fatty-Acid Coenzyme A Ligase | 11Z-Docosenoic Acid + ATP + CoA + 386.645 prot_D3YZ56 → 11Z-Docosenoyl Coenzyme A + AMP + Diphosphate | cytoplasm | - | Acsbg1 | -
Long-Chain-Fatty-Acid Coenzyme A Ligase | 11Z-Docosenoic Acid + ATP + CoA + 14.3669 prot_D3Z4I4 → 11Z-Docosenoyl Coenzyme A + AMP + Diphosphate | cytoplasm | - | Acsl3 | -
Long-Chain-Fatty-Acid Coenzyme A Ligase | 11Z-Docosenoic Acid + ATP + CoA + 9.04216 prot_Q2XU92 → 11Z-Docosenoyl Coenzyme A + AMP + Diphosphate | cytoplasm | - | Acsbg2 | -
Long-Chain-Fatty-Acid Coenzyme A Ligase | 11Z-Docosenoic Acid + ATP + CoA + 5.5421 prot_O35488 → 11Z-Docosenoyl Coenzyme A + AMP + Diphosphate | cytoplasm | - | Slc27a2 | -
Long-Chain-Fatty-Acid Coenzyme A Ligase | 11Z-Docosenoic Acid + ATP + CoA + 0.00151309 prot_A0A1B0GRS8 → 11Z-Docosenoyl Coenzyme A + AMP + Diphosphate | cytoplasm | - | Acsl1 | -
Long-Chain-Fatty-Acid Coenzyme A Ligase | 11Z-Docosenoic Acid + ATP + CoA + 9.34967 prot_B1ARG5 → 11Z-Docosenoyl Coenzyme A + AMP + Diphosphate | cytoplasm | - | Acsl6 | -
Long-Chain-Fatty-Acid Coenzyme A Ligase | 11Z-Docosenoic Acid + ATP + CoA + 2457.99 prot_A0A286YCF3 → 11Z-Docosenoyl Coenzyme A + AMP + Diphosphate | cytoplasm | - | Acsl5 | -
Long-Chain-Fatty-Acid Coenzyme A Ligase | Tricosanoic Acid + ATP + CoA + 1.50764 prot_Q9QUJ7 → Tricosanoyl Coenzyme A + AMP + Diphosphate | cytoplasm | - | Acsl4 | -
Long-Chain-Fatty-Acid Coenzyme A Ligase | Tricosanoic Acid + ATP + CoA + 386.645 prot_D3YZ56 → Tricosanoyl Coenzyme A + AMP + Diphosphate | cytoplasm | - | Acsbg1 | -
Long-Chain-Fatty-Acid Coenzyme A Ligase | Tricosanoic Acid + ATP + CoA + 14.3669 prot_D3Z4I4 → Tricosanoyl Coenzyme A + AMP + Diphosphate | cytoplasm | - | Acsl3 | -
Long-Chain-Fatty-Acid Coenzyme A Ligase | Tricosanoic Acid + ATP + CoA + 11.1175 prot_Q2XU92 → Tricosanoyl Coenzyme A + AMP + Diphosphate | cytoplasm | - | Acsbg2 | -
Long-Chain-Fatty-Acid Coenzyme A Ligase | Tricosanoic Acid + ATP + CoA + 5.5421 prot_O35488 → Tricosanoyl Coenzyme A + AMP + Diphosphate | cytoplasm | - | Slc27a2 | -
Long-Chain-Fatty-Acid Coenzyme A Ligase | Tricosanoic Acid + ATP + CoA + 0.00151309 prot_A0A1B0GRS8 → Tricosanoyl Coenzyme A + AMP + Diphosphate | cytoplasm | - | Acsl1 | -
Long-Chain-Fatty-Acid Coenzyme A Ligase | Tricosanoic Acid + ATP + CoA + 9.34967 prot_B1ARG5 → Tricosanoyl Coenzyme A + AMP + Diphosphate | cytoplasm | - | Acsl6 | -
Long-Chain-Fatty-Acid Coenzyme A Ligase | Tricosanoic Acid + ATP + CoA + 2457.99 prot_A0A286YCF3 → Tricosanoyl Coenzyme A + AMP + Diphosphate | cytoplasm | - | Acsl5 | -
Long-Chain-Fatty-Acid Coenzyme A Ligase | 17Z-Hexacosenoic Acid + ATP + CoA + 1.50764 prot_Q9QUJ7 → 17Z-Hexacosenoyl Coenzyme A + AMP + Diphosphate | cytoplasm | - | Acsl4 | -
Long-Chain-Fatty-Acid Coenzyme A Ligase | 17Z-Hexacosenoic Acid + ATP + CoA + 386.645 prot_D3YZ56 → 17Z-Hexacosenoyl Coenzyme A + AMP + Diphosphate | cytoplasm | - | Acsbg1 | -
Long-Chain-Fatty-Acid Coenzyme A Ligase | 17Z-Hexacosenoic Acid + ATP + CoA + 14.3669 prot_D3Z4I4 → 17Z-Hexacosenoyl Coenzyme A + AMP + Diphosphate | cytoplasm | - | Acsl3 | -
Long-Chain-Fatty-Acid Coenzyme A Ligase | 17Z-Hexacosenoic Acid + ATP + CoA + 9.07476 prot_Q2XU92 → 17Z-Hexacosenoyl Coenzyme A + AMP + Diphosphate | cytoplasm | - | Acsbg2 | -
Long-Chain-Fatty-Acid Coenzyme A Ligase | 17Z-Hexacosenoic Acid + ATP + CoA + 5.5421 prot_O35488 → 17Z-Hexacosenoyl Coenzyme A + AMP + Diphosphate | cytoplasm | - | Slc27a2 | -
Long-Chain-Fatty-Acid Coenzyme A Ligase | 17Z-Hexacosenoic Acid + ATP + CoA + 0.00151309 prot_A0A1B0GRS8 → 17Z-Hexacosenoyl Coenzyme A + AMP + Diphosphate | cytoplasm | - | Acsl1 | -
Long-Chain-Fatty-Acid Coenzyme A Ligase | 17Z-Hexacosenoic Acid + ATP + CoA + 9.34967 prot_B1ARG5 → 17Z-Hexacosenoyl Coenzyme A + AMP + Diphosphate | cytoplasm | - | Acsl6 | -
Long-Chain-Fatty-Acid Coenzyme A Ligase | 17Z-Hexacosenoic Acid + ATP + CoA + 2457.99 prot_A0A286YCF3 → 17Z-Hexacosenoyl Coenzyme A + AMP + Diphosphate | cytoplasm | - | Acsl5 | -
Long-Chain-Fatty-Acid Coenzyme A Ligase | 11Z,14Z,17Z-Eicosatrienoic Acid + ATP + CoA + 1.50764 prot_Q9QUJ7 → 11Z,14Z,17Z-Eicosatrienoyl Coenzyme A + AMP + Diphosphate | cytoplasm | - | Acsl4 | -
Very-Long-Chain 3-Oxoacyl Coenzyme A Synthase | 11Z,14Z,17Z-Eicosatrienoyl Coenzyme A + H+ + Malonyl Coenzyme A + 0.533462 prot_D3Z136 → 3-Oxo-Docosa-13,16,19-All-Cis-Trienoyl Coenzyme A + CO2 + CoA | cytoplasm | - | Elovl5 | -
Very-Long-Chain 3-Oxoacyl Coenzyme A Reductase | 3-Oxo-Docosa-13,16,19-All-Cis-Trienoyl Coenzyme A + H+ + NADPH + 0.767342 prot_O70503 → 3(S)-Hydroxy-Docosa-13,16,19-All-Cis-Trienoyl Coenzyme A + NADP+ | cytoplasm | - | Hsd17b12 | -
Very-Long-Chain (3R)-3-Hydroxyacyl Coenzyme A Dehydratase | 3(S)-Hydroxy-Docosa-13,16,19-All-Cis-Trienoyl Coenzyme A + 1.27456e-05 prot_Q8K2C9 → Trans,Cis,Cis,Cis-2,13,16,19-Docosatetraenoyl Coenzyme A + H2O | cytoplasm | - | Hacd3 | -
Very-Long-Chain Enoyl Coenzyme A Reductase | Trans,Cis,Cis,Cis-2,13,16,19-Docosatetraenoyl Coenzyme A + H+ + NADPH + 196.451 prot_Q14C44 → 13Z,16Z,19Z-Docosatrienoyl Coenzyme A + NADP+ | cytoplasm | - | Tecr | -
Very-Long-Chain Enoyl Coenzyme A Reductase | Trans,Cis,Cis,Cis-2,13,16,19-Docosatetraenoyl Coenzyme A + H+ + NADPH + 17.0749 prot_F6V7S2 → 13Z,16Z,19Z-Docosatrienoyl Coenzyme A + NADP+ | cytoplasm | - | Tecrl | -
Very-Long-Chain (3R)-3-Hydroxyacyl Coenzyme A Dehydratase | 3(S)-Hydroxy-Docosa-13,16,19-All-Cis-Trienoyl Coenzyme A + 3.35934e-06 prot_Q9CQJ1 → Trans,Cis,Cis,Cis-2,13,16,19-Docosatetraenoyl Coenzyme A + H2O | cytoplasm | - | Higd2a | -
Very-Long-Chain (3R)-3-Hydroxyacyl Coenzyme A Dehydratase | 3(S)-Hydroxy-Docosa-13,16,19-All-Cis-Trienoyl Coenzyme A + 5.52187e-06 prot_A2AQ81 → Trans,Cis,Cis,Cis-2,13,16,19-Docosatetraenoyl Coenzyme A + H2O | cytoplasm | - | Hacd1 | -
Very-Long-Chain (3R)-3-Hydroxyacyl Coenzyme A Dehydratase | 3(S)-Hydroxy-Docosa-13,16,19-All-Cis-Trienoyl Coenzyme A + 8.04817e-06 prot_A2AKM2 → Trans,Cis,Cis,Cis-2,13,16,19-Docosatetraenoyl Coenzyme A + H2O | cytoplasm | - | Hacd4 | -
Very-Long-Chain (3R)-3-Hydroxyacyl Coenzyme A Dehydratase | 3(S)-Hydroxy-Docosa-13,16,19-All-Cis-Trienoyl Coenzyme A + 8.39303e-06 prot_Q9D3B1 → Trans,Cis,Cis,Cis-2,13,16,19-Docosatetraenoyl Coenzyme A + H2O | cytoplasm | - | Hacd2 | -
Very-Long-Chain 3-Oxoacyl Coenzyme A Synthase | 11Z,14Z,17Z-Eicosatrienoyl Coenzyme A + H+ + Malonyl Coenzyme A + 0.330225 prot_Q4V9V3 → 3-Oxo-Docosa-13,16,19-All-Cis-Trienoyl Coenzyme A + CO2 + CoA | cytoplasm | - | Elovl1 | -
Very-Long-Chain 3-Oxoacyl Coenzyme A Synthase | 11Z,14Z,17Z-Eicosatrienoyl Coenzyme A + H+ + Malonyl Coenzyme A + 5.88914 prot_V9GXI2 → 3-Oxo-Docosa-13,16,19-All-Cis-Trienoyl Coenzyme A + CO2 + CoA | cytoplasm | - | Elovl4 | -
Very-Long-Chain 3-Oxoacyl Coenzyme A Synthase | 11Z,14Z,17Z-Eicosatrienoyl Coenzyme A + H+ + Malonyl Coenzyme A + 1.28388 prot_A0A498WFQ4 → 3-Oxo-Docosa-13,16,19-All-Cis-Trienoyl Coenzyme A + CO2 + CoA | cytoplasm | - | Elovl3 | -
Very-Long-Chain 3-Oxoacyl Coenzyme A Synthase | 11Z,14Z,17Z-Eicosatrienoyl Coenzyme A + H+ + Malonyl Coenzyme A + 49.8912 prot_Q9D2Y9 → 3-Oxo-Docosa-13,16,19-All-Cis-Trienoyl Coenzyme A + CO2 + CoA | cytoplasm | - | Elovl7 | -
Very-Long-Chain 3-Oxoacyl Coenzyme A Synthase | 11Z,14Z,17Z-Eicosatrienoyl Coenzyme A + H+ + Malonyl Coenzyme A + 126.465 prot_A0A0G2JGX5 → 3-Oxo-Docosa-13,16,19-All-Cis-Trienoyl Coenzyme A + CO2 + CoA | cytoplasm | - | Elovl6 | -
Very-Long-Chain 3-Oxoacyl Coenzyme A Synthase | 11Z,14Z,17Z-Eicosatrienoyl Coenzyme A + H+ + Malonyl Coenzyme A + 1.59537 prot_A0A0R4J1P7 → 3-Oxo-Docosa-13,16,19-All-Cis-Trienoyl Coenzyme A + CO2 + CoA | cytoplasm | - | Elovl2 | -
Long-Chain-Fatty-Acid Coenzyme A Ligase | 11Z,14Z,17Z-Eicosatrienoic Acid + ATP + CoA + 386.645 prot_D3YZ56 → 11Z,14Z,17Z-Eicosatrienoyl Coenzyme A + AMP + Diphosphate | cytoplasm | - | Acsbg1 | -
Long-Chain-Fatty-Acid Coenzyme A Ligase | 11Z,14Z,17Z-Eicosatrienoic Acid + ATP + CoA + 5.75223 prot_D3Z4I4 → 11Z,14Z,17Z-Eicosatrienoyl Coenzyme A + AMP + Diphosphate | cytoplasm | - | Acsl3 | -
Long-Chain-Fatty-Acid Coenzyme A Ligase | 11Z,14Z,17Z-Eicosatrienoic Acid + ATP + CoA + 11.5556 prot_Q2XU92 → 11Z,14Z,17Z-Eicosatrienoyl Coenzyme A + AMP + Diphosphate | cytoplasm | - | Acsbg2 | -
Long-Chain-Fatty-Acid Coenzyme A Ligase | 11Z,14Z,17Z-Eicosatrienoic Acid + ATP + CoA + 4.78545 prot_O35488 → 11Z,14Z,17Z-Eicosatrienoyl Coenzyme A + AMP + Diphosphate | cytoplasm | - | Slc27a2 | -
Long-Chain-Fatty-Acid Coenzyme A Ligase | 11Z,14Z,17Z-Eicosatrienoic Acid + ATP + CoA + 0.00151309 prot_A0A1B0GRS8 → 11Z,14Z,17Z-Eicosatrienoyl Coenzyme A + AMP + Diphosphate | cytoplasm | - | Acsl1 | -
Long-Chain-Fatty-Acid Coenzyme A Ligase | 11Z,14Z,17Z-Eicosatrienoic Acid + ATP + CoA + 2.75668 prot_B1ARG5 → 11Z,14Z,17Z-Eicosatrienoyl Coenzyme A + AMP + Diphosphate | cytoplasm | - | Acsl6 | -
Long-Chain-Fatty-Acid Coenzyme A Ligase | 11Z,14Z,17Z-Eicosatrienoic Acid + ATP + CoA + 2457.99 prot_A0A286YCF3 → 11Z,14Z,17Z-Eicosatrienoyl Coenzyme A + AMP + Diphosphate | cytoplasm | - | Acsl5 | -
Long-Chain-Fatty-Acid Coenzyme A Ligase | 13Z,16Z,19Z-Docosatrienoic Acid + ATP + CoA + 1.50764 prot_Q9QUJ7 → 13Z,16Z,19Z-Docosatrienoyl Coenzyme A + AMP + Diphosphate | cytoplasm | - | Acsl4 | -
Long-Chain-Fatty-Acid Coenzyme A Ligase | 13Z,16Z,19Z-Docosatrienoic Acid + ATP + CoA + 386.645 prot_D3YZ56 → 13Z,16Z,19Z-Docosatrienoyl Coenzyme A + AMP + Diphosphate | cytoplasm | - | Acsbg1 | -
Long-Chain-Fatty-Acid Coenzyme A Ligase | 13Z,16Z,19Z-Docosatrienoic Acid + ATP + CoA + 6.40534 prot_D3Z4I4 → 13Z,16Z,19Z-Docosatrienoyl Coenzyme A + AMP + Diphosphate | cytoplasm | - | Acsl3 | -
Long-Chain-Fatty-Acid Coenzyme A Ligase | 13Z,16Z,19Z-Docosatrienoic Acid + ATP + CoA + 12.4603 prot_Q2XU92 → 13Z,16Z,19Z-Docosatrienoyl Coenzyme A + AMP + Diphosphate | cytoplasm | - | Acsbg2 | -
Long-Chain-Fatty-Acid Coenzyme A Ligase | 13Z,16Z,19Z-Docosatrienoic Acid + ATP + CoA + 4.92112 prot_O35488 → 13Z,16Z,19Z-Docosatrienoyl Coenzyme A + AMP + Diphosphate | cytoplasm | - | Slc27a2 | -
Long-Chain-Fatty-Acid Coenzyme A Ligase | 13Z,16Z,19Z-Docosatrienoic Acid + ATP + CoA + 0.00151309 prot_A0A1B0GRS8 → 13Z,16Z,19Z-Docosatrienoyl Coenzyme A + AMP + Diphosphate | cytoplasm | - | Acsl1 | -
Long-Chain-Fatty-Acid Coenzyme A Ligase | 13Z,16Z,19Z-Docosatrienoic Acid + ATP + CoA + 3.70824 prot_B1ARG5 → 13Z,16Z,19Z-Docosatrienoyl Coenzyme A + AMP + Diphosphate | cytoplasm | - | Acsl6 | -
Long-Chain-Fatty-Acid Coenzyme A Ligase | 13Z,16Z,19Z-Docosatrienoic Acid + ATP + CoA + 2457.99 prot_A0A286YCF3 → 13Z,16Z,19Z-Docosatrienoyl Coenzyme A + AMP + Diphosphate | cytoplasm | - | Acsl5 | -
Long-Chain-Fatty-Acid Coenzyme A Ligase | 10Z,13Z,16Z,19Z-Docosatetraenoic Acid + ATP + CoA + 1.50764 prot_Q9QUJ7 → 10Z,13Z,16Z,19Z-Docosatetraenoyl Coenzyme A + AMP + Diphosphate | cytoplasm | - | Acsl4 | -
Long-Chain-Fatty-Acid Coenzyme A Ligase | 10Z,13Z,16Z,19Z-Docosatetraenoic Acid + ATP + CoA + 143.611 prot_D3YZ56 → 10Z,13Z,16Z,19Z-Docosatetraenoyl Coenzyme A + AMP + Diphosphate | cytoplasm | - | Acsbg1 | -
Long-Chain-Fatty-Acid Coenzyme A Ligase | 10Z,13Z,16Z,19Z-Docosatetraenoic Acid + ATP + CoA + 3.63427 prot_D3Z4I4 → 10Z,13Z,16Z,19Z-Docosatetraenoyl Coenzyme A + AMP + Diphosphate | cytoplasm | - | Acsl3 | -
Long-Chain-Fatty-Acid Coenzyme A Ligase | 10Z,13Z,16Z,19Z-Docosatetraenoic Acid + ATP + CoA + 9.22809 prot_Q2XU92 → 10Z,13Z,16Z,19Z-Docosatetraenoyl Coenzyme A + AMP + Diphosphate | cytoplasm | - | Acsbg2 | -
Long-Chain-Fatty-Acid Coenzyme A Ligase | 10Z,13Z,16Z,19Z-Docosatetraenoic Acid + ATP + CoA + 3.15831 prot_O35488 → 10Z,13Z,16Z,19Z-Docosatetraenoyl Coenzyme A + AMP + Diphosphate | cytoplasm | - | Slc27a2 | -
Long-Chain-Fatty-Acid Coenzyme A Ligase | 10Z,13Z,16Z,19Z-Docosatetraenoic Acid + ATP + CoA + 0.00151309 prot_A0A1B0GRS8 → 10Z,13Z,16Z,19Z-Docosatetraenoyl Coenzyme A + AMP + Diphosphate | cytoplasm | - | Acsl1 | -
Long-Chain-Fatty-Acid Coenzyme A Ligase | 10Z,13Z,16Z,19Z-Docosatetraenoic Acid + ATP + CoA + 2.03162 prot_B1ARG5 → 10Z,13Z,16Z,19Z-Docosatetraenoyl Coenzyme A + AMP + Diphosphate | cytoplasm | - | Acsl6 | -
Long-Chain-Fatty-Acid Coenzyme A Ligase | 10Z,13Z,16Z,19Z-Docosatetraenoic Acid + ATP + CoA + 2184.88 prot_A0A286YCF3 → 10Z,13Z,16Z,19Z-Docosatetraenoyl Coenzyme A + AMP + Diphosphate | cytoplasm | - | Acsl5 | -
Long-Chain-Fatty-Acid Coenzyme A Ligase | 12Z,15Z,18Z,21Z-Tetracosatetraenoic Acid + ATP + CoA + 1.50764 prot_Q9QUJ7 → 12Z,15Z,18Z,21Z-Tetracosatetraenoyl Coenzyme A + AMP + Diphosphate | cytoplasm | - | Acsl4 | -
Long-Chain-Fatty-Acid Coenzyme A Ligase | 12Z,15Z,18Z,21Z-Tetracosatetraenoic Acid + ATP + CoA + 213.889 prot_D3YZ56 → 12Z,15Z,18Z,21Z-Tetracosatetraenoyl Coenzyme A + AMP + Diphosphate | cytoplasm | - | Acsbg1 | -
Long-Chain-Fatty-Acid Coenzyme A Ligase | 12Z,15Z,18Z,21Z-Tetracosatetraenoic Acid + ATP + CoA + 3.68979 prot_D3Z4I4 → 12Z,15Z,18Z,21Z-Tetracosatetraenoyl Coenzyme A + AMP + Diphosphate | cytoplasm | - | Acsl3 | -
Long-Chain-Fatty-Acid Coenzyme A Ligase | 12Z,15Z,18Z,21Z-Tetracosatetraenoic Acid + ATP + CoA + 9.67121 prot_Q2XU92 → 12Z,15Z,18Z,21Z-Tetracosatetraenoyl Coenzyme A + AMP + Diphosphate | cytoplasm | - | Acsbg2 | -
Long-Chain-Fatty-Acid Coenzyme A Ligase | 12Z,15Z,18Z,21Z-Tetracosatetraenoic Acid + ATP + CoA + 3.70491 prot_O35488 → 12Z,15Z,18Z,21Z-Tetracosatetraenoyl Coenzyme A + AMP + Diphosphate | cytoplasm | - | Slc27a2 | -
Long-Chain-Fatty-Acid Coenzyme A Ligase | 12Z,15Z,18Z,21Z-Tetracosatetraenoic Acid + ATP + CoA + 0.00151309 prot_A0A1B0GRS8 → 12Z,15Z,18Z,21Z-Tetracosatetraenoyl Coenzyme A + AMP + Diphosphate | cytoplasm | - | Acsl1 | -
Long-Chain-Fatty-Acid Coenzyme A Ligase | 12Z,15Z,18Z,21Z-Tetracosatetraenoic Acid + ATP + CoA + 2.15188 prot_B1ARG5 → 12Z,15Z,18Z,21Z-Tetracosatetraenoyl Coenzyme A + AMP + Diphosphate | cytoplasm | - | Acsl6 | -
Long-Chain-Fatty-Acid Coenzyme A Ligase | 12Z,15Z,18Z,21Z-Tetracosatetraenoic Acid + ATP + CoA + 2184.88 prot_A0A286YCF3 → 12Z,15Z,18Z,21Z-Tetracosatetraenoyl Coenzyme A + AMP + Diphosphate | cytoplasm | - | Acsl5 | -
Long-Chain-Fatty-Acid Coenzyme A Ligase | 11Z,14Z-Eicosadienoic Acid + ATP + CoA + 1.50764 prot_Q9QUJ7 → (11Z,14Z)-Icosadienoyl Coenzyme A + AMP + Diphosphate | cytoplasm | - | Acsl4 | -
Very-Long-Chain 3-Oxoacyl Coenzyme A Synthase | (11Z,14Z)-Icosadienoyl Coenzyme A + H+ + Malonyl Coenzyme A + 0.533462 prot_D3Z136 → 3-Oxodocasa-Cis,Cis-13,16-Dienoyl Coenzyme A + CO2 + CoA | cytoplasm | - | Elovl5 | -
Very-Long-Chain 3-Oxoacyl Coenzyme A Reductase | 3-Oxodocasa-Cis,Cis-13,16-Dienoyl Coenzyme A + H+ + NADPH + 0.767342 prot_O70503 → (3S)-Hydroxy-Docasa-Cis,Cis-13,16-Dienoyl Coenzyme A + NADP+ | cytoplasm | - | Hsd17b12 | -
Very-Long-Chain (3R)-3-Hydroxyacyl Coenzyme A Dehydratase | (3S)-Hydroxy-Docasa-Cis,Cis-13,16-Dienoyl Coenzyme A + 1.27456e-05 prot_Q8K2C9 → Trans,Cis,Cis-2,13,16-Docasatrienoyl Coenzyme A + H2O | cytoplasm | - | Hacd3 | -
Very-Long-Chain Enoyl Coenzyme A Reductase | Trans,Cis,Cis-2,13,16-Docasatrienoyl Coenzyme A + H+ + NADPH + 196.451 prot_Q14C44 → 13Z,16Z-Docosadienoyl Coenzyme A + NADP+ | cytoplasm | - | Tecr | -
Very-Long-Chain Enoyl Coenzyme A Reductase | Trans,Cis,Cis-2,13,16-Docasatrienoyl Coenzyme A + H+ + NADPH + 17.0749 prot_F6V7S2 → 13Z,16Z-Docosadienoyl Coenzyme A + NADP+ | cytoplasm | - | Tecrl | -
Very-Long-Chain (3R)-3-Hydroxyacyl Coenzyme A Dehydratase | (3S)-Hydroxy-Docasa-Cis,Cis-13,16-Dienoyl Coenzyme A + 3.35934e-06 prot_Q9CQJ1 → Trans,Cis,Cis-2,13,16-Docasatrienoyl Coenzyme A + H2O | cytoplasm | - | Higd2a | -
Very-Long-Chain (3R)-3-Hydroxyacyl Coenzyme A Dehydratase | (3S)-Hydroxy-Docasa-Cis,Cis-13,16-Dienoyl Coenzyme A + 5.52187e-06 prot_A2AQ81 → Trans,Cis,Cis-2,13,16-Docasatrienoyl Coenzyme A + H2O | cytoplasm | - | Hacd1 | -
Very-Long-Chain (3R)-3-Hydroxyacyl Coenzyme A Dehydratase | (3S)-Hydroxy-Docasa-Cis,Cis-13,16-Dienoyl Coenzyme A + 8.04817e-06 prot_A2AKM2 → Trans,Cis,Cis-2,13,16-Docasatrienoyl Coenzyme A + H2O | cytoplasm | - | Hacd4 | -
Very-Long-Chain (3R)-3-Hydroxyacyl Coenzyme A Dehydratase | (3S)-Hydroxy-Docasa-Cis,Cis-13,16-Dienoyl Coenzyme A + 8.39303e-06 prot_Q9D3B1 → Trans,Cis,Cis-2,13,16-Docasatrienoyl Coenzyme A + H2O | cytoplasm | - | Hacd2 | -
Very-Long-Chain 3-Oxoacyl Coenzyme A Synthase | (11Z,14Z)-Icosadienoyl Coenzyme A + H+ + Malonyl Coenzyme A + 0.330225 prot_Q4V9V3 → 3-Oxodocasa-Cis,Cis-13,16-Dienoyl Coenzyme A + CO2 + CoA | cytoplasm | - | Elovl1 | -
Very-Long-Chain 3-Oxoacyl Coenzyme A Synthase | (11Z,14Z)-Icosadienoyl Coenzyme A + H+ + Malonyl Coenzyme A + 5.88914 prot_V9GXI2 → 3-Oxodocasa-Cis,Cis-13,16-Dienoyl Coenzyme A + CO2 + CoA | cytoplasm | - | Elovl4 | -
Very-Long-Chain 3-Oxoacyl Coenzyme A Synthase | (11Z,14Z)-Icosadienoyl Coenzyme A + H+ + Malonyl Coenzyme A + 1.28388 prot_A0A498WFQ4 → 3-Oxodocasa-Cis,Cis-13,16-Dienoyl Coenzyme A + CO2 + CoA | cytoplasm | - | Elovl3 | -
Very-Long-Chain 3-Oxoacyl Coenzyme A Synthase | (11Z,14Z)-Icosadienoyl Coenzyme A + H+ + Malonyl Coenzyme A + 49.8912 prot_Q9D2Y9 → 3-Oxodocasa-Cis,Cis-13,16-Dienoyl Coenzyme A + CO2 + CoA | cytoplasm | - | Elovl7 | -
Very-Long-Chain 3-Oxoacyl Coenzyme A Synthase | (11Z,14Z)-Icosadienoyl Coenzyme A + H+ + Malonyl Coenzyme A + 126.465 prot_A0A0G2JGX5 → 3-Oxodocasa-Cis,Cis-13,16-Dienoyl Coenzyme A + CO2 + CoA | cytoplasm | - | Elovl6 | -